Path2Models BMID000000141389: Nicotinate and nicotinamide metabolism
Organism: Desulfurispirillum indicum (strain ATCC BAA-1389 / S5)
19 reactions and 19 genes.
The model assigns no subsystems; reactions are grouped by the KEGG pathway of their KEGG reaction, so a group may be only a fragment of its pathway. Arrows are two-way because the pipeline did not curate directions.

1. L-aspartate:oxygen oxidoreductase, EC 1.4.3.16
   H(+) + hydrogen peroxide + Iminoaspartate ⇌ dioxygen + L-aspartate(1-)  (intracellular)
   Genes: Selin_0696 or MetaCyc_GHGZ_711_MONOMER

2. L-aspartate:NADP+ oxidoreductase (deaminating), EC 1.4.1.21
   H(+) + H(+) + Iminoaspartate + NADPH ⇌ L-aspartate(1-) + NADP(+)  (intracellular)
   Genes: Selin_0696

3. L-aspartate:NAD+ oxidoreductase (deaminating), EC 1.4.1.21
   H(+) + H(+) + NADH(2-) + Iminoaspartate ⇌ L-aspartate(1-) + NAD(+)  (intracellular)
   Genes: Selin_0696

4. Deamido-NAD+:L-glutamine amido-ligase (AMP-forming), EC 6.3.1.5, 6.3.5.1
   H2O + ATP + deamido-NAD(2-) + L-glutamine zwitterion ⇌ H(+) + diphosphate(3-) + AMP + NAD(+) + L-glutamate  (intracellular)
   Genes: Selin_0407 or MetaCyc_GHGZ_413_MONOMER

5. ATP:nicotinamide-nucleotide adenylyltransferase, EC 2.7.7.1, 2.7.7.18
   H(+) + ATP + beta-nicotinamide D-ribonucleotide ⇌ diphosphate(3-) + NAD(+)  (intracellular)
   Genes: Selin_1165

6. ATP:NAD+ 2'-phosphotransferase, EC 2.7.1.23
   H(+) + NADP(+) + ADP ⇌ ATP + NAD(+)  (intracellular)
   Genes: Selin_1263 or Selin_1260 or MetaCyc_GHGZ_1292_MONOMER

7. NADPH:NAD+ oxidoreductase, EC 1.6.1.1, 1.6.1.2
   NADPH + NAD(+) ⇌ NADH(2-) + NADP(+)  (intracellular)
   Genes: Selin_1260 or Selin_1263

8. deamido-NAD+:ammonia ligase (AMP-forming), EC 6.3.1.5, 6.3.5.1
   H(+) + diphosphate(3-) + AMP + NAD(+) ⇌ NH4(+) + ATP + deamido-NAD(2-)  (intracellular)
   Genes: Selin_0407 or MetaCyc_GHGZ_413_MONOMER

9. ATP:nicotinamide-nucleotide adenylyltransferase, EC 2.7.7.1, 2.7.7.18
   H(+) + nicotinate beta-D-ribonucleotide + ATP ⇌ diphosphate(3-) + deamido-NAD(2-)  (intracellular)
   Genes: Selin_1165 or MetaCyc_GHGZ_1194_MONOMER

10. Nicotinate-nucleotide:pyrophosphate phosphoribosyltransferase (carboxylating), EC 2.4.2.19
   2 H(+) + 5-phosphoribosyl diphosphate + quinolinate(2-) ⇌ diphosphate(3-) + CO(2) + nicotinate beta-D-ribonucleotide  (intracellular)
   Genes: Selin_1059 or MetaCyc_GHGZ_1079_MONOMER

11. Nicotinate D-ribonucleotide phosphohydrolase, EC 3.1.3.5
   nicotinate beta-D-ribonucleotide + H2O ⇌ beta-D-ribosylnicotinate + phosphate  (intracellular)
   Genes: Selin_1076

12. Nicotinate D-ribonucleotide:diphosphate phosphoribosyltransferase, EC 2.4.2.11
   H(+) + nicotinate + 5-phosphoribosyl diphosphate ⇌ diphosphate(3-) + nicotinate beta-D-ribonucleotide  (intracellular)
   Genes: Selin_2405 or MetaCyc_GHGZ_2453_MONOMER

13. Nicotinamide-D-ribonucleotide amidohydrolase, EC 3.5.1.42
   H2O + beta-nicotinamide D-ribonucleotide ⇌ NH4(+) + nicotinate beta-D-ribonucleotide  (intracellular)
   Genes: MetaCyc_GHGZ_1859_MONOMER

14. Nicotinamide amidohydrolase, EC 3.5.1.19
   H2O + nicotinamide ⇌ NH4(+) + nicotinate  (intracellular)
   Genes: Selin_2406 or MetaCyc_GHGZ_1869_MONOMER

15. NAD nucleosidase, mitochondrial, EC 3.2.2.5, 3.2.2.6, 3.5.1.-
   H2O + NAD(+) ⇌ H(+) + nicotinamide + ADP-D-ribose  (intracellular)

16. Nicotinamide D-ribonucleotide phosphoribohydrolase, EC 3.2.2.14
   H2O + beta-nicotinamide D-ribonucleotide ⇌ H(+) + nicotinamide + D-ribose 5-phosphate  (intracellular)

17. NAD+ phosphohydrolase, EC 3.6.1.22, 3.6.1.9, 6.5.1.2
   H2O + NAD(+) ⇌ 2 H(+) + AMP + beta-nicotinamide D-ribonucleotide  (intracellular)

18. Nicotinamide ribonucleotide phosphohydrolase, EC 3.1.3.5
   H2O + beta-nicotinamide D-ribonucleotide ⇌ beta-nicotinamide D-riboside + phosphate  (intracellular)
   Genes: Selin_1076

19. glycerone phosphate:iminosuccinate alkyltransferase (cyclizing), EC 2.5.1.72
   Iminoaspartate + glycerone phosphate ⇌ 2 H2O + quinolinate(2-) + phosphate  (intracellular)
   Genes: Selin_0244 or MetaCyc_GHGZ_249_MONOMER

Genes: Selin_0696, MetaCyc_GHGZ_711_MONOMER, Selin_0244, MetaCyc_GHGZ_249_MONOMER, Selin_1059, MetaCyc_GHGZ_1079_MONOMER, Selin_1076, Selin_1165, MetaCyc_GHGZ_1194_MONOMER, Selin_0407, MetaCyc_GHGZ_413_MONOMER, Selin_2405, MetaCyc_GHGZ_2453_MONOMER, Selin_2406, MetaCyc_GHGZ_1869_MONOMER, Selin_1263, Selin_1260, MetaCyc_GHGZ_1292_MONOMER, MetaCyc_GHGZ_1859_MONOMER